Model Exported from COBRA Toolbox (davissineath/oncovirus-hpv): Glycerophospholipid metabolism
Organism: an organism or community that the file does not name
60 reactions and 66 genes.
The model file names no subsystems; reactions are grouped by the subsystem or pathway that their identifiers have in BiGG, VMH, KEGG or MetaCyc, so a group may be only a fragment of its pathway.

reaction | equation | compartment | EC | gene rule | PMID
Acetylcholinesterase | acetylcholine + H2O -> acetate + choline + H+ | extracellular space | 3.1.1.7, 3.1.1.8 | HGNC:108 | -
Choline O-acetyltransferase | acetyl-CoA(4-) + choline <-> acetylcholine + coenzyme A(4-) | nucleus | 2.3.1.6 | HGNC:1912 | -
choline-phosphate cytidylyltransferase | CTP(4-) + H+ + N-Trimethyl-2-aminoethylphosphonate -> CMP-N-trimethyl-2-aminoethylphosphonate + diphosphate(3-) | cytoplasm | 2.7.7.15 | HGNC:8754 or HGNC:8755 | -
Diacylglycerol phosphate kinase (homo sapiens) | ATP(4-) + diglyceride <-> ADP(3-) + H+ + phosphatidate(2-) | cytoplasm | - | HGNC:2849 or HGNC:2850 or HGNC:2851 or HGNC:2852 or HGNC:2853 or HGNC:2854 or HGNC:2855 or HGNC:2856 or HGNC:2857 | -
phosphatidate cytidylyltransferase | CTP(4-) + H+ + phosphatidate(2-) -> CDP-diacylglycerol(2-) + diphosphate(3-) | cytoplasm | - | HGNC:1800 or HGNC:1801 | -
phosphatidylinositol synthase (Homo sapiens) | CDP-diacylglycerol(2-) + myo-inositol <-> CMP(2-) + H+ + 1-phosphatidyl-1D-myo-inositol(1-) | cytoplasm | - | HGNC:1769 | -
phosphatidylinositol 4-kinase | ATP(4-) + 1-phosphatidyl-1D-myo-inositol(1-) -> ADP(3-) + H+ + 1-phosphatidyl-1D-myo-inositol 4-phosphate(3-) | cytoplasm | - | HGNC:30031 or HGNC:8983 or HGNC:8984 | -
phosphatidylinositol 4-phosphate 5-kinase | ATP(4-) + 4 H+ + 1-phosphatidyl-1D-myo-inositol 4-phosphate(3-) -> ADP(3-) + 1-phosphatidyl-1D-myo-inositol 4,5-bisphosphate | cytoplasm | - | HGNC:23785 or HGNC:23785 or HGNC:8994 or HGNC:8996 or HGNC:8995 or HGNC:23785 | -
cardiolipin synthase (homo sapiens) | CDP-diacylglycerol(2-) + H+ + phosphatidylglycerol(1-) -> cardiolipin + CMP(2-) | cytoplasm | - | HGNC:16148 | -
phosphatidyl-CMP: glycerophosphate phosphatidyltransferase | CDP-diacylglycerol(2-) + sn-glycerol 3-phosphate(2-) + 2 H+ -> CMP(2-) + phosphatidylglycerol phosphate | cytoplasm | - | HGNC:30029 | -
Phosphatidylglycerol phosphate phosphatase (homo sapiens) | H2O + phosphatidylglycerol phosphate -> 3 H+ + phosphatidylglycerol(1-) + phosphate | cytoplasm | - | HGNC:26965 | -
RE3301 | H2O + phosphatidyl-L-serine(1-) <-> H+ + phosphatidate(2-) + L-serine | cytoplasm | - | HGNC:9068 | -
Phosphatidylserine synthase homo sapiens | phosphatidylcholine + L-serine <-> choline + phosphatidyl-L-serine(1-) | cytoplasm | - | HGNC:9587 | -
Choline O-acetyltransferase | acetyl-CoA(4-) + choline <-> acetylcholine + coenzyme A(4-) | cytoplasm | 2.3.1.6 | HGNC:1912 | -
Choline kinase | ATP(4-) + choline -> ADP(3-) + choline phosphate(1-) + H+ | cytoplasm | 2.7.1.32 | HGNC:1937 or HGNC:1938 | -
choline phosphate phosphatase | choline phosphate(1-) + H2O -> choline + phosphate | cytoplasm | 3.1.3.75 | HGNC:16815 | -
choline phosphate cytididyltransferase | choline phosphate(1-) + CTP(4-) + H+ -> CDP-choline + diphosphate(3-) | cytoplasm | 2.7.7.15 | HGNC:8754 or HGNC:8755 | -
alkyl acylglycerol phosphocholine transferase | 1-alkyl-2-acyl-sn-glycerol + CDP-choline -> 2-acyl-1-alkyl-sn-glycero-3-phosphocholine + CMP(2-) + H+ | cytoplasm | - | - | -
phospholipase A2 | 2-acyl-1-alkyl-sn-glycero-3-phosphocholine + H2O -> fatty acid anion + 1-alkyl-sn-glycero-3-phosphocholine + H+ | cytoplasm | - | - | -
alkyl glycerol phosphocholine acetyl transferase | acetyl-CoA(4-) + 1-alkyl-sn-glycero-3-phosphocholine -> coenzyme A(4-) + 2-acetyl-1-alkyl-sn-glycero-3-phosphocholine | cytoplasm | - | - | -
Platelet-activating factor acetylhydrolase | H2O + 2-acetyl-1-alkyl-sn-glycero-3-phosphocholine -> acetate + 1-alkyl-sn-glycero-3-phosphocholine + H+ | cytoplasm | - | (HGNC:8574 and HGNC:8575 and HGNC:8576) or (HGNC:8575 and HGNC:8576) or HGNC:8579 | -
choline phosphotransferase | CDP-choline + diglyceride -> CMP(2-) + H+ + phosphatidylcholine | cytoplasm | - | HGNC:17852 or HGNC:24289 | -
choline phosphatase | H2O + phosphatidylcholine -> choline + H+ + phosphatidate(2-) | cytoplasm | - | HGNC:9067 or HGNC:9068 | -
phospholipase A2 | H2O + phosphatidylcholine -> fatty acid anion + H+ + 1-lysophosphatidylcholine | cytoplasm | - | HGNC:17934 or HGNC:18554 or HGNC:24791 or HGNC:30040 or HGNC:9031 or HGNC:9035 or HGNC:9036 or HGNC:9038 or HGNC:9039 | -
lysophospholipase | H2O + 1-lysophosphatidylcholine -> fatty acid anion + choline alfoscerate + H+ | cytoplasm | - | HGNC:15449 or HGNC:2014 or HGNC:9035 | -
Glycerophosphodiester phosphodiesterase (Glycerophosphocholine) | choline alfoscerate + H2O -> choline + sn-glycerol 3-phosphate(2-) + H+ | cytoplasm | 3.1.4.2, 3.1.4.46 | - | -
glycerol-3-phosphate dehydrogenase (NAD) | sn-glycerol 3-phosphate(2-) + NAD(1-) <-> glycerone phosphate(2-) + H+ + NADH(2-) | cytoplasm | 1.1.1.8, 1.1.1.94 | HGNC:4455 | -
Phosphatidylserine synthase homo sapiens | phosphatidylethanolamine + L-serine <-> ethanolaminium(1+) + phosphatidyl-L-serine(1-) | cytoplasm | - | HGNC:15463 | -
Ethanolamine kinase | ATP(4-) + ethanolaminium(1+) -> ADP(3-) + O-phosphonatoethanaminium(1-) + H+ | cytoplasm | 2.7.1.82 | HGNC:1937 or HGNC:24649 or HGNC:1937 or HGNC:25575 or HGNC:1938 or HGNC:1938 | -
ethanolamine phosphate phosphatase | O-phosphonatoethanaminium(1-) + H2O -> ethanolaminium(1+) + phosphate | cytoplasm | 3.1.3.75 | HGNC:16815 | -
phosphoethanolamine cytidyltransferase | CTP(4-) + O-phosphonatoethanaminium(1-) + H+ -> CDP-ethanolamine(1-) + diphosphate(3-) | cytoplasm | 2.7.7.14 | HGNC:8756 | -
alkyl acylglycerol phosphoethanolamine transferase | 1-alkyl-2-acyl-sn-glycerol + CDP-ethanolamine(1-) -> 1-alkyl-2-acyl-glycero-3-phosphoethanolamine zwitterion + CMP(2-) + H+ | cytoplasm | - | - | -
alkyl acyl glycerophosphoethanolamine desaturase | 1-alkyl-2-acyl-glycero-3-phosphoethanolamine zwitterion + H+ + NADPH(4-) + dioxygen -> 1-alkenyl 2-acylglycerol 3-phosphoethanolamine plasmalogen + 2 H2O + NADP(3-) | cytoplasm | - | - | -
alkyl glycerol phosphate reductase | 1-alkyl-sn-glycerol 3-phosphate + NADP(3-) -> 1-alkylglycerone 3-phosphate(2-) + 3 H+ + NADPH(4-) | cytoplasm | - | - | -
alkyl glycerol phosphate acyltransferase | fatty acyl-CoA + 1-alkylglycerone 3-phosphate(2-) + NADPH(4-) -> 1-alkyl-2-acyl-sn-glycero-3-phosphate(2-) + coenzyme A(4-) + 3 H+ + NADP(3-) | cytoplasm | - | - | -
alkyl glycerol phosphate hydrolase | 1-alkyl-2-acyl-sn-glycero-3-phosphate(2-) + H2O -> 1-alkyl-2-acyl-sn-glycerol + phosphate | cytoplasm | - | - | -
Glycerol:NADP+ oxidoreductase Glycerolipid metabolism EC:1.1.1.2 EC:1.1.1.72 | glycerol + NADP(3-) <-> D-glyceraldehyde + H+ + NADPH(4-) | cytoplasm | - | HGNC:380 or HGNC:381 | -
ethanolamine phosphotransferase | CDP-ethanolamine(1-) + diglyceride -> CMP(2-) + H+ + phosphatidylethanolamine | cytoplasm | 2.7.8.1 | HGNC:24289 | -
Ethanolamine-phosphate phospho-lyase (deaminating) EC:4.2.3.2 | O-phosphonatoethanaminium(1-) + H2O -> acetaldehyde + ammonium + phosphate | cytoplasm | 4.2.3.2 | HGNC:14404 | -
S-Adenosyl-L-methionine:ethanolamine-phosphate N-methyltransferase Glycerophospholipid metabolism EC:2.1.1.103 | S-adenosyl-L-methionine + O-phosphonatoethanaminium(1-) <-> N-methylethanolaminium phosphate(1-) + S-adenosyl-L-homocysteine + H+ | cytoplasm | 2.1.1.103 | - | -
Diacylglycerol phosphate kinase (homo sapiens) | ATP(4-) + diglyceride <-> ADP(3-) + H+ + phosphatidate(2-) | nucleus | - | HGNC:2855 or HGNC:2857 | -
ethanolamine-phosphate cytidylyltransferase | (2-aminoethyl)phosphonic acid + CTP(4-) + H+ -> CMP-2-aminoethylphosphonate + diphosphate(3-) | cytoplasm | 2.7.7.14 | HGNC:8756 | -
glycerol kinase | ATP(4-) + glycerol -> ADP(3-) + sn-glycerol 3-phosphate(2-) + H+ | mitochondrion | 2.7.1.30 | HGNC:4289 or HGNC:4291 | -
Platelet-activating factor acetylhydrolase | H2O + 2-acetyl-1-alkyl-sn-glycero-3-phosphocholine -> acetate + 1-alkyl-sn-glycero-3-phosphocholine + H+ | extracellular space | - | HGNC:9040 | -
choline phosphatase | H2O + phosphatidylcholine -> choline + H+ + phosphatidate(2-) | Golgi apparatus | - | HGNC:9067 | -
RE3301 | H2O + phosphatidyl-L-serine(1-) <-> H+ + phosphatidate(2-) + L-serine | Golgi apparatus | - | HGNC:9067 | -
phosphatidylethanolamine N-methyltransferase | 3 S-adenosyl-L-methionine + phosphatidylethanolamine -> 3 S-adenosyl-L-homocysteine + 3 H+ + phosphatidylcholine | endoplasmic reticulum | - | HGNC:8830 | -
choline phosphatase | H2O + phosphatidylcholine -> choline + H+ + phosphatidate(2-) | endoplasmic reticulum | - | HGNC:9067 | -
RE3301 | H2O + phosphatidyl-L-serine(1-) <-> H+ + phosphatidate(2-) + L-serine | endoplasmic reticulum | - | HGNC:9067 | -
phospholipase A2 | H2O + phosphatidylcholine -> fatty acid anion + H+ + 1-lysophosphatidylcholine | extracellular space | - | HGNC:13414 or HGNC:18554 or HGNC:30040 or HGNC:9029 or HGNC:9030 or HGNC:9031 or HGNC:9033 or HGNC:9038 | -
Phosphatidylserine decarboxylase | H+ + phosphatidyl-L-serine(1-) -> CO2 + phosphatidylethanolamine | mitochondrion | - | HGNC:8999 | -
phosphatidylethanolamine N-methyltransferase | 3 S-adenosyl-L-methionine + phosphatidylethanolamine -> 3 S-adenosyl-L-homocysteine + 3 H+ + phosphatidylcholine | mitochondrion | - | HGNC:8830 | -
choline phosphatase | H2O + phosphatidylcholine -> choline + H+ + phosphatidate(2-) | mitochondrion | - | HGNC:9067 | -
phosphatidate cytidylyltransferase | CTP(4-) + H+ + phosphatidate(2-) -> CDP-diacylglycerol(2-) + diphosphate(3-) | mitochondrion | - | HGNC:1800 or HGNC:1801 | -
RE0066 | phosphatidyl-N-methylethanolamine + S-adenosyl-L-methionine -> phosphatidyl-N,N-dimethylethanolamine + S-adenosyl-L-homocysteine + H+ | cytoplasm | 2.1.1.103, 2.1.1.16, 2.1.1.71 | - | -
RE3511 | phosphatidyl-N,N-dimethylethanolamine + S-adenosyl-L-methionine -> S-adenosyl-L-homocysteine + H+ + phosphatidylcholine | cytoplasm | 2.1.1.16, 2.1.1.71 | - | -
RE0066 | phosphatidyl-N-methylethanolamine + S-adenosyl-L-methionine -> phosphatidyl-N,N-dimethylethanolamine + S-adenosyl-L-homocysteine + H+ | mitochondrion | 2.1.1.103, 2.1.1.16, 2.1.1.71 | HGNC:8830 | -
RE3511 | phosphatidyl-N,N-dimethylethanolamine + S-adenosyl-L-methionine -> S-adenosyl-L-homocysteine + H+ + phosphatidylcholine | mitochondrion | 2.1.1.16, 2.1.1.71 | HGNC:8830 | -
RE0066 | phosphatidyl-N-methylethanolamine + S-adenosyl-L-methionine -> phosphatidyl-N,N-dimethylethanolamine + S-adenosyl-L-homocysteine + H+ | endoplasmic reticulum | 2.1.1.103, 2.1.1.16, 2.1.1.71 | HGNC:8830 | -
RE3511 | phosphatidyl-N,N-dimethylethanolamine + S-adenosyl-L-methionine -> S-adenosyl-L-homocysteine + H+ + phosphatidylcholine | endoplasmic reticulum | 2.1.1.16, 2.1.1.71 | HGNC:8830 | -